Metapenta model (FLAGlab/MetaPeNTACore): Arginine and proline metabolism
Organism: an organism or community that the file does not name
36 reactions and 1 gene.
The model file names no subsystems; reactions are grouped by the subsystem or pathway that their identifiers have in BiGG, VMH, KEGG or MetaCyc, so a group may be only a fragment of its pathway.

- L-Arginine; <-> Agmatine; + CO2;. L-arginine carboxy-lyase (agmatine-forming), no gene assigned.
- N-Carbamoylputrescine + H2O; <-> Putrescine; + CO2; + Ammonia;. N-carbamoylputrescine amidohydrolase, no gene assigned.
- L-Proline; + 2-Oxoglutarate; + Oxygen; <-> Hydroxyproline; + Succinate; + CO2;. L-proline,2-oxoglutarate:oxygen oxidoreductase (4-hydroxylating), no gene assigned.
- Hydroxyproline; + NAD+; <-> L-1-Pyrroline-3-hydroxy-5-carboxylate; + NADH; + H+;. trans-4-hydroxy-L-proline:NAD+ 5-oxidoreductase, no gene assigned.
- L-Glutamate 5-semialdehyde; + NAD+; + H2O; <-> L-Glutamate; + NADH; + H+;. L-glutamate gamma-semialdehyde:NAD+ oxidoreductase, no gene assigned.
- L-Proline; + NAD+; <-> (S)-1-Pyrroline-5-carboxylate; + NADH; + H+;. L-proline:NAD+ 5-oxidoreductase, no gene assigned.
- 4-Aminobutyraldehyde; + NAD+; + H2O; <-> 4-Aminobutanoate; + NADH; + H+;. 4-aminobutanal:NAD+ 1-oxidoreductase;, encoded by 1.2.1.-.
- L-1-Pyrroline-3-hydroxy-5-carboxylate; + NAD+; + 2 H2O; <-> L-erythro-4-Hydroxyglutamate; + NADH; + H+;. L-1-pyrroline-3-hydroxy-5-carboxylate:NAD+ oxidoreductase, no gene assigned.
- N4-Acetylaminobutanal; + NAD+; + H2O; <-> 4-Acetamidobutanoate; + NADH; + H+;. N4-acetylaminobutanal:NAD+ oxidoreductase, no gene assigned.
- L-erythro-4-Hydroxyglutamate; + NADH; + H+; <-> L-4-Hydroxyglutamate semialdehyde + NAD+; + H2O;. L-erythro-4-hydroxyglutamate:NAD+ oxidoreductase, no gene assigned.
- NADPH; + 2 N(omega)-Hydroxyarginine; + 2 Oxygen; + H+; <-> NADP+; + 2 Nitric oxide; + 2 L-Citrulline; + 2 H2O;. N-(omega)-hydroxyarginine,NADPH:oxygen oxidoreductase (nitric-oxide-forming), no gene assigned.
- Peptide + H2O; <-> L-Proline; + Peptide. rxn05776, no gene assigned.
- L-Proline; + NADP+; <-> (S)-1-Pyrroline-5-carboxylate; + NADPH; + H+;. L-proline:NADP+ 5-oxidoreductase, no gene assigned.
- 2 L-Arginine; + 4 Oxygen; + 3 NADPH; + 3 H+; <-> 2 Nitric oxide; + 2 L-Citrulline; + 3 NADP+; + 4 H2O;. L-arginine,NADPH:oxygen oxidoreductase (nitric-oxide-forming), no gene assigned.
- L-Arginine; + H2O; <-> L-Ornithine; + Urea;. L-arginine amidinohydrolase, no gene assigned.
- L-Ornithine; + 2-Oxoglutarate; <-> L-Glutamate 5-semialdehyde; + L-Glutamate;. L-ornithine:2-oxo-acid aminotransferase, no gene assigned.
- ATP; + L-Glutamate; <-> ADP; + L-Glutamyl 5-phosphate;. ATP:L-glutamate 5-phosphotransferase, no gene assigned.
- ATP; + N-Acetyl-L-glutamate; <-> ADP; + N-Acetyl-L-glutamate 5-phosphate;. ATP:N-acetyl-L-glutamate 5-phosphotransferase, no gene assigned.
- N-Acetyl-L-glutamate 5-semialdehyde; + Orthophosphate; + NADP+; <-> N-Acetyl-L-glutamate 5-phosphate; + NADPH; + H+;. N-acetyl-L-glutamate-5-semialdehyde:NADP+ 5-oxidoreductase (phosphrylating), no gene assigned.
- L-Arginine; + Oxygen; + NADPH; + H+; <-> N(omega)-Hydroxyarginine; + NADP+; + H2O;. L-arginine,NADPH:oxygen oxidoreductase (N-(omega)-hydroxyarginine-forming), no gene assigned.
- N-Acetylornithine; + H2O; <-> Acetate; + L-Ornithine;. N2-acetyl-L-ornithine amidohydrolase, no gene assigned.
- N-Acetyl-L-citrulline + H2O; <-> Acetate; + L-Citrulline;. N-acetyl-L-citrulline amidohydrolase, no gene assigned.
- N-Acetylornithine; + L-Glutamate; <-> L-Ornithine; + N-Acetyl-L-glutamate;. N2-acetyl-L-ornithine:L-glutamate N-acetyltransferase, no gene assigned.
- Acetyl-CoA; + L-Glutamate; <-> CoA; + N-Acetyl-L-glutamate;. acetyl-CoA:L-glutamate N-acetyltransferase, no gene assigned.
- Agmatine; + H2O; <-> N-Carbamoylputrescine + Ammonia;. agmatine iminohydrolase, no gene assigned.
- 4-Guanidinobutanamide + H2O; <-> 4-Guanidinobutanoate; + Ammonia;. 4-guanidinobutanamide amidohydrolase, no gene assigned.
- Spermidine; + Oxygen; + H2O; <-> 1,3-Diaminopropane; + 4-Aminobutyraldehyde; + Hydrogen peroxide;. spermidine:(acceptor) oxidoreductase, no gene assigned.
- Spermine; + Oxygen; + H2O; <-> Spermidine; + 3-Aminopropanal; + Hydrogen peroxide;. spermidine:oxygen oxidoreductase (spermidine-forming), no gene assigned.
- Spermidine; + Oxygen; + H2O; <-> Putrescine; + 3-Aminopropanal; + Hydrogen peroxide;. spermidine:oxygen oxidoreductase (3-aminopropanal-forming), no gene assigned.
- 4-Aminobutyraldehyde; + NADP+; + H2O; <-> 4-Aminobutanoate; + NADPH; + H+;. 4-aminobutyraldehyde:NAD+ oxidoreductase, no gene assigned.
- Hydroxyproline; + NADP+; <-> L-1-Pyrroline-3-hydroxy-5-carboxylate; + NADPH; + H+;. trans-4-hydroxy-L-proline:NADP+ 5-oxidoreductase, no gene assigned.
- L-Glutamate 5-semialdehyde; + Orthophosphate; + NADP+; <-> L-Glutamyl 5-phosphate; + NADPH; + H+;. L-glutamate-5-semialdehyde:NADP+ 5-oxidoreductase (phosphorylating), no gene assigned.
- L-1-Pyrroline-3-hydroxy-5-carboxylate; + NADP+; + 2 H2O; <-> L-erythro-4-Hydroxyglutamate; + NADPH; + H+;. L-1-pyrroline-3-hydroxy-5-carboxylate:NADP+ oxidoreductase, no gene assigned.
- L-erythro-4-Hydroxyglutamate; + 2-Oxoglutarate; <-> (4R)-4-Hydroxy-2-oxoglutarate; + L-Glutamate;. L-erythro-4-hydroxyglutamate:2-oxoglutarate aminotransferase, no gene assigned.
- N-Acetylornithine; + 2-Oxoglutarate; <-> N-Acetyl-L-glutamate 5-semialdehyde; + L-Glutamate;. N2-acetyl-L-ornithine:2-oxoglutarate aminotransferase, no gene assigned.
- L-Proline; + Quinone <-> (S)-1-Pyrroline-5-carboxylate; + Hydroquinone;. L-proline:quinone oxidoreductase, no gene assigned.